Fatty acid elongation in Echinicola vietnamensis DSM 17526
Subsystem of KBase model GCF_000325705.1, a genome-scale metabolic model of Echinicola vietnamensis DSM 17526. It holds 18 reactions and 6 genes.
The model file names no subsystems; reactions are grouped by the subsystem or pathway that their identifiers have in BiGG, VMH, KEGG or MetaCyc, so a group may be only a fragment of its pathway.

reaction | equation | compartment | EC | gene rule | PMID
rxn03239_c0: (S)-3-Hydroxyhexadecanoyl-CoA:NAD+ oxidoreductase | NAD + (S)-3-Hydroxyhexadecanoyl-CoA <-> NADH + H+ + 3-Oxopalmitoyl-CoA | cytosol | 1.1.1.211, 1.1.1.35 | ECHVI_RS05180 | -
rxn02804_c0: myristoyl-CoA:acetylCoA C-myristoyltransferase | Acetyl-CoA + Myristoyl-CoA <-> CoA + 3-Oxopalmitoyl-CoA | cytosol | 2.3.1.155, 2.3.1.16 | ECHVI_RS05190 | -
rxn03248_c0: Hexanoyl-CoA:acetyl-CoA C-acyltransferase | Acetyl-CoA + Hexanoyl-CoA <-> CoA + 3-Oxooctanoyl-CoA | cytosol | 2.3.1.16 | ECHVI_RS05190 | -
rxn03246_c0: (S)-Hydroxyoctanoyl-CoA:NAD+ oxidoreductase | NAD + (S)-Hydroxyoctanoyl-CoA <-> NADH + H+ + 3-Oxooctanoyl-CoA | cytosol | 1.1.1.211, 1.1.1.35 | ECHVI_RS05180 | -
rxn03245_c0: (S)-Hydroxydecanoyl-CoA hydro-lyase | (S)-Hydroxydecanoyl-CoA <-> H2O + (2E)-Decenoyl-CoA | cytosol | 4.2.1.17, 4.2.1.74 | ECHVI_RS19780 and ECHVI_RS01685 and ECHVI_RS00340 | -
rxn02911_c0: (S)-3-Hydroxydodecanoyl-CoA hydro-lyase | (S)-3-Hydroxydodecanoyl-CoA <-> H2O + (2E)-Dodecenoyl-CoA | cytosol | 4.2.1.17, 4.2.1.74 | ECHVI_RS19780 and ECHVI_RS01685 and ECHVI_RS00340 | -
rxn06777_c0: (S)-3-Hydroxytetradecanoyl-CoA:NAD+ oxidoreductase | NAD + (S)-3-Hydroxytetradecanoyl-CoA <-> NADH + H+ + 3-Oxotetradecanoyl-CoA | cytosol | 1.1.1.211, 1.1.1.35 | ECHVI_RS05180 | -
rxn06510_c0: Lauroyl-CoA:acetyl-CoA C-acyltransferase | Acetyl-CoA + Lauroyl-CoA <-> CoA + 3-Oxotetradecanoyl-CoA | cytosol | 2.3.1.16 | ECHVI_RS05190 | -
rxn03240_c0: (S)-3-Hydroxyhexadecanoyl-CoA hydro-lyase | (S)-3-Hydroxyhexadecanoyl-CoA <-> H2O + (2E)-Hexadecenoyl-CoA | cytosol | 4.2.1.17, 4.2.1.74 | ECHVI_RS19780 and ECHVI_RS01685 and ECHVI_RS00340 | -
rxn03244_c0: (S)-Hydroxydecanoyl-CoA:NAD+ oxidoreductase | NAD + (S)-Hydroxydecanoyl-CoA <-> NADH + H+ + 3-Oxodecanoyl-CoA | cytosol | 1.1.1.211, 1.1.1.35 | ECHVI_RS05180 | -
rxn02680_c0: Octanoyl-CoA:acetyl-CoA C-acyltransferase | Acetyl-CoA + Octanoyl-CoA <-> CoA + 3-Oxodecanoyl-CoA | cytosol | 2.3.1.16 | ECHVI_RS05190 | -
rxn03247_c0: (S)-Hydroxyoctanoyl-CoA hydro-lyase | (S)-Hydroxyoctanoyl-CoA <-> H2O + (2E)-Octenoyl-CoA | cytosol | 4.2.1.17, 4.2.1.74 | ECHVI_RS19780 and ECHVI_RS01685 and ECHVI_RS00340 | -
rxn03243_c0: Decanoyl-CoA:acetyl-CoA C-acyltransferase | Acetyl-CoA + Decanoyl-CoA <-> CoA + 3-Oxododecanoyl-CoA | cytosol | 2.3.1.16 | ECHVI_RS05190 | -
rxn03242_c0: (S)-3-Hydroxydodecanoyl-CoA:NAD+ oxidoreductase | NAD + (S)-3-Hydroxydodecanoyl-CoA <-> NADH + H+ + 3-Oxododecanoyl-CoA | cytosol | 1.1.1.211, 1.1.1.35 | ECHVI_RS05180 | -
rxn03249_c0: (S)-Hydroxyhexanoyl-CoA:NAD+ oxidoreductase | NAD + (S)-Hydroxyhexanoyl-CoA <-> NADH + H+ + 3-Oxohexanoyl-CoA | cytosol | 1.1.1.211, 1.1.1.35 | ECHVI_RS05180 | -
rxn00874_c0: butanoyl-CoA:acetyl-CoA C-butanoyltransferase | Acetyl-CoA + Butyryl-CoA <-> CoA + 3-Oxohexanoyl-CoA | cytosol | 2.3.1.16, 2.3.1.9 | ECHVI_RS05190 or (ECHVI_RS18020 and ECHVI_RS05190) | -
rxn03241_c0: (S)-3-Hydroxytetradecanoyl-CoA hydro-lyase | (S)-3-Hydroxytetradecanoyl-CoA <-> H2O + (2E)-Tetradecenoyl-CoA | cytosol | 4.2.1.17, 4.2.1.74 | ECHVI_RS19780 and ECHVI_RS01685 and ECHVI_RS00340 | -
rxn03250_c0: (S)-Hydroxyhexanoyl-CoA hydro-lyase | (S)-Hydroxyhexanoyl-CoA -> H2O + (2E)-Hexenoyl-CoA | cytosol | 4.2.1.-, 4.2.1.17, 4.2.1.74 | - | -

Genes: ECHVI_RS05180, ECHVI_RS05190, ECHVI_RS19780, ECHVI_RS01685, ECHVI_RS00340, ECHVI_RS18020